GCF_900176115_Pa (hariszaf/metabolic_toy_model): Alternate Carbon and Nitrogen source, Nucleotide Metabolism
Organism: an organism or community that the file does not name
4 reactions.
The model file names no subsystems; reactions are grouped by the subsystem or pathway that their identifiers have in BiGG, VMH, KEGG or MetaCyc, so a group may be only a fragment of its pathway.

- H2O + O2 + Urate → 5-Hydroxyisourate + Hydrogen peroxide + H+ in the cytosol. Urate oxidase (EC 1.7.3.3), no gene assigned.
- 5-Hydroxyisourate + H2O ⇌ 5-Hydroxy-2-oxo-4-ureido-2,5-dihydro-1H-imidazole-5-carboxylate in the cytosol. Hydroxyisourate hydrolase (EC 3.5.2.17), no gene assigned.
- 5-Hydroxy-2-oxo-4-ureido-2,5-dihydro-1H-imidazole-5-carboxylate + H+ → Allantoin + CO2 in the cytosol. 2 oxo 4 hydroxy 4 carboxy 5 ureidoimidazoline decarboxylase  alltn R producing, spontaneous (no gene).
- Allantoin (alltn__R_c) ⇌ Allantoin (alltn_c) in the cytosol. Allantoin racemase, no gene assigned.